soybeangeorge (diCenzo-Lab/011_2023_Soybean_FBA): bixin biosynthesis
Organism: an organism or community that the file does not name
3 reactions and 1 gene.
The model file names no subsystems; reactions are grouped by the subsystem or pathway that their identifiers have in BiGG, VMH, KEGG or MetaCyc, so a group may be only a fragment of its pathway.

1. RXN-8236 (R_RXN-8236_c)
   2 oxygen + all-trans-lycopene -> 2 sulcatone + bixin aldehyde  (cytosol)

2. RXN-8238 (R_RXN-8238_c)
   S-adenosyl-L-methionine + norbixin -> S-adenosyl-L-homocysteine + bixin  (cytosol)
   Genes: GN7V-66963

3. RXN-8239 (R_RXN-8239_c)
   S-adenosyl-L-methionine + bixin -> S-adenosyl-L-homocysteine + bixin dimethyl ester  (cytosol)
   Genes: GN7V-66963